One subsystem of Model Exported from COBRA Toolbox (emilpaulitz/PCM), a genome-scale metabolic model of an organism or community that the file does not name: 5926 reactions and 125 genes (part 213 of 223).

reaction | equation | compartment | EC | gene rule | PMID
photosystem II | 2 H2O, water [chloroplast] + 4 H+, proton [chloroplast] + 4 Photon [chloroplast] + 2 Plastoquinone-9 [chloroplast] + 0.00847227 prot_G00024 [chloroplast] + 0.00585607 prot_G00137 [chloroplast] + 0.00852701 prot_G00232 [chloroplast] + 0.0043989 prot_G00284 [chloroplast] + 0.00411388 prot_G00503 [chloroplast] + 0.00354605 prot_G00579 [chloroplast] + 0.00334461 prot_G00816 [chloroplast] + 0.00721216 prot_G01079 [chloroplast] + 0.0106338 prot_G01365 [chloroplast] + 0.0170967 prot_G01601 [chloroplast] + 0.0266649 prot_G01619 [chloroplast] + 0.0033811 prot_G01722 [chloroplast] + 0.0118793 prot_G01726 [chloroplast] + 0.0144323 prot_P56761 [chloroplast] + 0.00342562 prot_P56779 [chloroplast] + 0.00150243 prot_P56781 [chloroplast] + 0.0025454 prot_P56782 [chloroplast] + 0.00239724 prot_P56790 [chloroplast] + 0.00163125 prot_P60129 [chloroplast] + 0.00139477 prot_P61839 [chloroplast] + 0.00161446 prot_P62095 [chloroplast] + 0.00152104 prot_P62100 [chloroplast] + 0.00138054 prot_P62109 [chloroplast] + 0.00172321 prot_P62113 [chloroplast] => O2, oxygen [chloroplast] + 4 H+, proton [thylakoidLumen] + 2 Plastoquinol-9 [chloroplast] | several | 1.10.3.9 | ATTanz_1_CG10040 and ATTanz_1_CG10500 and ATTanz_1_CG11030 and ATTanz_1_CG11460 and ATTanz_1_1G15490 and ATTanz_1_1G42390 and ATTanz_1_1G59910 and ATTanz_1_1G70640 and ATTanz_1_2G14190 and ATTanz_1_2G29960 and ATTanz_1_3G30260 and ATTanz_1_4G28350 and ATTanz_1_5G66040 and AtCg00070 and AtCg00080 and AtCg00220 and AtCg00270 and AtCg00300 and AtCg00550 and AtCg00560 and AtCg00570 and AtCg00580 and AtCg00690 and AtCg00700 | -
photosystem II | 2 H2O, water [chloroplast] + 4 H+, proton [chloroplast] + 4 Photon [chloroplast] + 2 Plastoquinone-9 [chloroplast] + 0.00847227 prot_G00024 [chloroplast] + 0.00585607 prot_G00137 [chloroplast] + 0.00852701 prot_G00232 [chloroplast] + 0.0043989 prot_G00284 [chloroplast] + 0.00411388 prot_G00503 [chloroplast] + 0.00354605 prot_G00579 [chloroplast] + 0.00334461 prot_G00816 [chloroplast] + 0.00721216 prot_G01079 [chloroplast] + 0.0106338 prot_G01365 [chloroplast] + 0.0106965 prot_G01588 [chloroplast] + 0.0170967 prot_G01601 [chloroplast] + 0.0033811 prot_G01636 [chloroplast] + 0.0266649 prot_G01696 [chloroplast] + 0.0144323 prot_P56761 [chloroplast] + 0.00342562 prot_P56779 [chloroplast] + 0.00150243 prot_P56781 [chloroplast] + 0.0025454 prot_P56782 [chloroplast] + 0.00239724 prot_P56790 [chloroplast] + 0.00163125 prot_P60129 [chloroplast] + 0.00139477 prot_P61839 [chloroplast] + 0.00161446 prot_P62095 [chloroplast] + 0.00152104 prot_P62100 [chloroplast] + 0.00138054 prot_P62109 [chloroplast] + 0.00172321 prot_P62113 [chloroplast] => O2, oxygen [chloroplast] + 4 H+, proton [thylakoidLumen] + 2 Plastoquinol-9 [chloroplast] | several | 1.10.3.9 | ATTanz_1_CG10360 and ATTanz_1_CG10590 and ATTanz_1_CG11030 and ATTanz_1_CG11040 and ATTanz_1_1G15490 and ATTanz_1_1G42390 and ATTanz_1_1G59910 and ATTanz_1_1G70640 and ATTanz_1_2G14190 and ATTanz_1_2G29960 and ATTanz_1_3G30260 and ATTanz_1_4G28350 and ATTanz_1_5G66040 and AtCg00070 and AtCg00080 and AtCg00220 and AtCg00270 and AtCg00300 and AtCg00550 and AtCg00560 and AtCg00570 and AtCg00580 and AtCg00690 and AtCg00700 | -
photosystem II | 2 H2O, water [chloroplast] + 4 H+, proton [chloroplast] + 4 Photon [chloroplast] + 2 Plastoquinone-9 [chloroplast] + 0.00847227 prot_G00024 [chloroplast] + 0.00585607 prot_G00137 [chloroplast] + 0.00852701 prot_G00232 [chloroplast] + 0.0043989 prot_G00284 [chloroplast] + 0.00411388 prot_G00503 [chloroplast] + 0.00354605 prot_G00579 [chloroplast] + 0.00334461 prot_G00816 [chloroplast] + 0.00721216 prot_G01079 [chloroplast] + 0.0106338 prot_G01365 [chloroplast] + 0.0118793 prot_G01589 [chloroplast] + 0.0033811 prot_G01636 [chloroplast] + 0.0170967 prot_G01673 [chloroplast] + 0.014829 prot_G01779 [chloroplast] + 0.0144323 prot_P56761 [chloroplast] + 0.00342562 prot_P56779 [chloroplast] + 0.00150243 prot_P56781 [chloroplast] + 0.0025454 prot_P56782 [chloroplast] + 0.00239724 prot_P56790 [chloroplast] + 0.00163125 prot_P60129 [chloroplast] + 0.00139477 prot_P61839 [chloroplast] + 0.00161446 prot_P62095 [chloroplast] + 0.00152104 prot_P62100 [chloroplast] + 0.00138054 prot_P62109 [chloroplast] + 0.00172321 prot_P62113 [chloroplast] => O2, oxygen [chloroplast] + 4 H+, proton [thylakoidLumen] + 2 Plastoquinol-9 [chloroplast] | several | 1.10.3.9 | ATTanz_1_CG10300 and ATTanz_1_CG10430 and ATTanz_1_CG11040 and ATTanz_1_CG11250 and ATTanz_1_1G15490 and ATTanz_1_1G42390 and ATTanz_1_1G59910 and ATTanz_1_1G70640 and ATTanz_1_2G14190 and ATTanz_1_2G29960 and ATTanz_1_3G30260 and ATTanz_1_4G28350 and ATTanz_1_5G66040 and AtCg00070 and AtCg00080 and AtCg00220 and AtCg00270 and AtCg00300 and AtCg00550 and AtCg00560 and AtCg00570 and AtCg00580 and AtCg00690 and AtCg00700 | -
photosystem II | 2 H2O, water [chloroplast] + 4 H+, proton [chloroplast] + 4 Photon [chloroplast] + 2 Plastoquinone-9 [chloroplast] + 0.00847227 prot_G00024 [chloroplast] + 0.00585607 prot_G00137 [chloroplast] + 0.00852701 prot_G00232 [chloroplast] + 0.0043989 prot_G00284 [chloroplast] + 0.00411388 prot_G00503 [chloroplast] + 0.00354605 prot_G00579 [chloroplast] + 0.00334461 prot_G00816 [chloroplast] + 0.00721216 prot_G01079 [chloroplast] + 0.0106338 prot_G01365 [chloroplast] + 0.0118793 prot_G01589 [chloroplast] + 0.0170967 prot_G01601 [chloroplast] + 0.0033811 prot_G01664 [chloroplast] + 0.014829 prot_G01779 [chloroplast] + 0.0144323 prot_P56761 [chloroplast] + 0.00342562 prot_P56779 [chloroplast] + 0.00150243 prot_P56781 [chloroplast] + 0.0025454 prot_P56782 [chloroplast] + 0.00239724 prot_P56790 [chloroplast] + 0.00163125 prot_P60129 [chloroplast] + 0.00139477 prot_P61839 [chloroplast] + 0.00161446 prot_P62095 [chloroplast] + 0.00152104 prot_P62100 [chloroplast] + 0.00138054 prot_P62109 [chloroplast] + 0.00172321 prot_P62113 [chloroplast] => O2, oxygen [chloroplast] + 4 H+, proton [thylakoidLumen] + 2 Plastoquinol-9 [chloroplast] | several | 1.10.3.9 | ATTanz_1_CG10300 and ATTanz_1_CG10430 and ATTanz_1_CG11030 and ATTanz_1_CG11260 and ATTanz_1_1G15490 and ATTanz_1_1G42390 and ATTanz_1_1G59910 and ATTanz_1_1G70640 and ATTanz_1_2G14190 and ATTanz_1_2G29960 and ATTanz_1_3G30260 and ATTanz_1_4G28350 and ATTanz_1_5G66040 and AtCg00070 and AtCg00080 and AtCg00220 and AtCg00270 and AtCg00300 and AtCg00550 and AtCg00560 and AtCg00570 and AtCg00580 and AtCg00690 and AtCg00700 | -
photosystem II | 2 H2O, water [chloroplast] + 4 H+, proton [chloroplast] + 4 Photon [chloroplast] + 2 Plastoquinone-9 [chloroplast] + 0.00847227 prot_G00024 [chloroplast] + 0.00585607 prot_G00137 [chloroplast] + 0.00852701 prot_G00232 [chloroplast] + 0.0043989 prot_G00284 [chloroplast] + 0.00411388 prot_G00503 [chloroplast] + 0.00354605 prot_G00579 [chloroplast] + 0.00334461 prot_G00816 [chloroplast] + 0.00721216 prot_G01079 [chloroplast] + 0.0106338 prot_G01365 [chloroplast] + 0.0033811 prot_G01568 [chloroplast] + 0.0118793 prot_G01589 [chloroplast] + 0.0167511 prot_G01767 [chloroplast] + 0.014829 prot_G01779 [chloroplast] + 0.0144323 prot_P56761 [chloroplast] + 0.00342562 prot_P56779 [chloroplast] + 0.00150243 prot_P56781 [chloroplast] + 0.0025454 prot_P56782 [chloroplast] + 0.00239724 prot_P56790 [chloroplast] + 0.00163125 prot_P60129 [chloroplast] + 0.00139477 prot_P61839 [chloroplast] + 0.00161446 prot_P62095 [chloroplast] + 0.00152104 prot_P62100 [chloroplast] + 0.00138054 prot_P62109 [chloroplast] + 0.00172321 prot_P62113 [chloroplast] => O2, oxygen [chloroplast] + 4 H+, proton [thylakoidLumen] + 2 Plastoquinol-9 [chloroplast] | several | 1.10.3.9 | ATTanz_1_CG10300 and ATTanz_1_CG10430 and ATTanz_1_CG10940 and ATTanz_1_CG11350 and ATTanz_1_1G15490 and ATTanz_1_1G42390 and ATTanz_1_1G59910 and ATTanz_1_1G70640 and ATTanz_1_2G14190 and ATTanz_1_2G29960 and ATTanz_1_3G30260 and ATTanz_1_4G28350 and ATTanz_1_5G66040 and AtCg00070 and AtCg00080 and AtCg00220 and AtCg00270 and AtCg00300 and AtCg00550 and AtCg00560 and AtCg00570 and AtCg00580 and AtCg00690 and AtCg00700 | -
photosystem II | 2 H2O, water [chloroplast] + 4 H+, proton [chloroplast] + 4 Photon [chloroplast] + 2 Plastoquinone-9 [chloroplast] + 0.00847227 prot_G00024 [chloroplast] + 0.00585607 prot_G00137 [chloroplast] + 0.00852701 prot_G00232 [chloroplast] + 0.0043989 prot_G00284 [chloroplast] + 0.00411388 prot_G00503 [chloroplast] + 0.00354605 prot_G00579 [chloroplast] + 0.00334461 prot_G00816 [chloroplast] + 0.00721216 prot_G01079 [chloroplast] + 0.0106338 prot_G01365 [chloroplast] + 0.0118793 prot_G01589 [chloroplast] + 0.0170967 prot_G01639 [chloroplast] + 0.0033811 prot_G01765 [chloroplast] + 0.014829 prot_G01779 [chloroplast] + 0.0144323 prot_P56761 [chloroplast] + 0.00342562 prot_P56779 [chloroplast] + 0.00150243 prot_P56781 [chloroplast] + 0.0025454 prot_P56782 [chloroplast] + 0.00239724 prot_P56790 [chloroplast] + 0.00163125 prot_P60129 [chloroplast] + 0.00139477 prot_P61839 [chloroplast] + 0.00161446 prot_P62095 [chloroplast] + 0.00152104 prot_P62100 [chloroplast] + 0.00138054 prot_P62109 [chloroplast] + 0.00172321 prot_P62113 [chloroplast] => O2, oxygen [chloroplast] + 4 H+, proton [thylakoidLumen] + 2 Plastoquinol-9 [chloroplast] | several | 1.10.3.9 | ATTanz_1_CG10300 and ATTanz_1_CG10430 and ATTanz_1_CG10930 and ATTanz_1_CG11360 and ATTanz_1_1G15490 and ATTanz_1_1G42390 and ATTanz_1_1G59910 and ATTanz_1_1G70640 and ATTanz_1_2G14190 and ATTanz_1_2G29960 and ATTanz_1_3G30260 and ATTanz_1_4G28350 and ATTanz_1_5G66040 and AtCg00070 and AtCg00080 and AtCg00220 and AtCg00270 and AtCg00300 and AtCg00550 and AtCg00560 and AtCg00570 and AtCg00580 and AtCg00690 and AtCg00700 | -
photosystem II | 2 H2O, water [chloroplast] + 4 H+, proton [chloroplast] + 4 Photon [chloroplast] + 2 Plastoquinone-9 [chloroplast] + 0.00847227 prot_G00024 [chloroplast] + 0.00585607 prot_G00137 [chloroplast] + 0.00852701 prot_G00232 [chloroplast] + 0.0043989 prot_G00284 [chloroplast] + 0.00411388 prot_G00503 [chloroplast] + 0.00354605 prot_G00579 [chloroplast] + 0.00334461 prot_G00816 [chloroplast] + 0.00721216 prot_G01079 [chloroplast] + 0.0106338 prot_G01365 [chloroplast] + 0.0033811 prot_G01636 [chloroplast] + 0.0170967 prot_G01673 [chloroplast] + 0.0266649 prot_G01698 [chloroplast] + 0.0118793 prot_G01706 [chloroplast] + 0.0144323 prot_P56761 [chloroplast] + 0.00342562 prot_P56779 [chloroplast] + 0.00150243 prot_P56781 [chloroplast] + 0.0025454 prot_P56782 [chloroplast] + 0.00239724 prot_P56790 [chloroplast] + 0.00163125 prot_P60129 [chloroplast] + 0.00139477 prot_P61839 [chloroplast] + 0.00161446 prot_P62095 [chloroplast] + 0.00152104 prot_P62100 [chloroplast] + 0.00138054 prot_P62109 [chloroplast] + 0.00172321 prot_P62113 [chloroplast] => O2, oxygen [chloroplast] + 4 H+, proton [thylakoidLumen] + 2 Plastoquinol-9 [chloroplast] | several | 1.10.3.9 | ATTanz_1_CG10190 and ATTanz_1_CG10540 and ATTanz_1_CG11040 and ATTanz_1_CG11250 and ATTanz_1_1G15490 and ATTanz_1_1G42390 and ATTanz_1_1G59910 and ATTanz_1_1G70640 and ATTanz_1_2G14190 and ATTanz_1_2G29960 and ATTanz_1_3G30260 and ATTanz_1_4G28350 and ATTanz_1_5G66040 and AtCg00070 and AtCg00080 and AtCg00220 and AtCg00270 and AtCg00300 and AtCg00550 and AtCg00560 and AtCg00570 and AtCg00580 and AtCg00690 and AtCg00700 | -
photosystem II | 2 H2O, water [chloroplast] + 4 H+, proton [chloroplast] + 4 Photon [chloroplast] + 2 Plastoquinone-9 [chloroplast] + 0.00847227 prot_G00024 [chloroplast] + 0.00585607 prot_G00137 [chloroplast] + 0.00852701 prot_G00232 [chloroplast] + 0.0043989 prot_G00284 [chloroplast] + 0.00411388 prot_G00503 [chloroplast] + 0.00354605 prot_G00579 [chloroplast] + 0.00334461 prot_G00816 [chloroplast] + 0.00721216 prot_G01079 [chloroplast] + 0.0106338 prot_G01365 [chloroplast] + 0.0170967 prot_G01601 [chloroplast] + 0.0033811 prot_G01664 [chloroplast] + 0.0266649 prot_G01698 [chloroplast] + 0.0118793 prot_G01706 [chloroplast] + 0.0144323 prot_P56761 [chloroplast] + 0.00342562 prot_P56779 [chloroplast] + 0.00150243 prot_P56781 [chloroplast] + 0.0025454 prot_P56782 [chloroplast] + 0.00239724 prot_P56790 [chloroplast] + 0.00163125 prot_P60129 [chloroplast] + 0.00139477 prot_P61839 [chloroplast] + 0.00161446 prot_P62095 [chloroplast] + 0.00152104 prot_P62100 [chloroplast] + 0.00138054 prot_P62109 [chloroplast] + 0.00172321 prot_P62113 [chloroplast] => O2, oxygen [chloroplast] + 4 H+, proton [thylakoidLumen] + 2 Plastoquinol-9 [chloroplast] | several | 1.10.3.9 | ATTanz_1_CG10190 and ATTanz_1_CG10540 and ATTanz_1_CG11030 and ATTanz_1_CG11260 and ATTanz_1_1G15490 and ATTanz_1_1G42390 and ATTanz_1_1G59910 and ATTanz_1_1G70640 and ATTanz_1_2G14190 and ATTanz_1_2G29960 and ATTanz_1_3G30260 and ATTanz_1_4G28350 and ATTanz_1_5G66040 and AtCg00070 and AtCg00080 and AtCg00220 and AtCg00270 and AtCg00300 and AtCg00550 and AtCg00560 and AtCg00570 and AtCg00580 and AtCg00690 and AtCg00700 | -
photosystem II | 2 H2O, water [chloroplast] + 4 H+, proton [chloroplast] + 4 Photon [chloroplast] + 2 Plastoquinone-9 [chloroplast] + 0.00847227 prot_G00024 [chloroplast] + 0.00585607 prot_G00137 [chloroplast] + 0.00852701 prot_G00232 [chloroplast] + 0.0043989 prot_G00284 [chloroplast] + 0.00411388 prot_G00503 [chloroplast] + 0.00354605 prot_G00579 [chloroplast] + 0.00334461 prot_G00816 [chloroplast] + 0.00721216 prot_G01079 [chloroplast] + 0.0106338 prot_G01365 [chloroplast] + 0.0033811 prot_G01568 [chloroplast] + 0.0266649 prot_G01698 [chloroplast] + 0.0118793 prot_G01706 [chloroplast] + 0.0167511 prot_G01767 [chloroplast] + 0.0144323 prot_P56761 [chloroplast] + 0.00342562 prot_P56779 [chloroplast] + 0.00150243 prot_P56781 [chloroplast] + 0.0025454 prot_P56782 [chloroplast] + 0.00239724 prot_P56790 [chloroplast] + 0.00163125 prot_P60129 [chloroplast] + 0.00139477 prot_P61839 [chloroplast] + 0.00161446 prot_P62095 [chloroplast] + 0.00152104 prot_P62100 [chloroplast] + 0.00138054 prot_P62109 [chloroplast] + 0.00172321 prot_P62113 [chloroplast] => O2, oxygen [chloroplast] + 4 H+, proton [thylakoidLumen] + 2 Plastoquinol-9 [chloroplast] | several | 1.10.3.9 | ATTanz_1_CG10190 and ATTanz_1_CG10540 and ATTanz_1_CG10940 and ATTanz_1_CG11350 and ATTanz_1_1G15490 and ATTanz_1_1G42390 and ATTanz_1_1G59910 and ATTanz_1_1G70640 and ATTanz_1_2G14190 and ATTanz_1_2G29960 and ATTanz_1_3G30260 and ATTanz_1_4G28350 and ATTanz_1_5G66040 and AtCg00070 and AtCg00080 and AtCg00220 and AtCg00270 and AtCg00300 and AtCg00550 and AtCg00560 and AtCg00570 and AtCg00580 and AtCg00690 and AtCg00700 | -
photosystem II | 2 H2O, water [chloroplast] + 4 H+, proton [chloroplast] + 4 Photon [chloroplast] + 2 Plastoquinone-9 [chloroplast] + 0.00847227 prot_G00024 [chloroplast] + 0.00585607 prot_G00137 [chloroplast] + 0.00852701 prot_G00232 [chloroplast] + 0.0043989 prot_G00284 [chloroplast] + 0.00411388 prot_G00503 [chloroplast] + 0.00354605 prot_G00579 [chloroplast] + 0.00334461 prot_G00816 [chloroplast] + 0.00721216 prot_G01079 [chloroplast] + 0.0106338 prot_G01365 [chloroplast] + 0.0266649 prot_G01619 [chloroplast] + 0.0033811 prot_G01636 [chloroplast] + 0.0170967 prot_G01731 [chloroplast] + 0.0118793 prot_G01761 [chloroplast] + 0.0144323 prot_P56761 [chloroplast] + 0.00342562 prot_P56779 [chloroplast] + 0.00150243 prot_P56781 [chloroplast] + 0.0025454 prot_P56782 [chloroplast] + 0.00239724 prot_P56790 [chloroplast] + 0.00163125 prot_P60129 [chloroplast] + 0.00139477 prot_P61839 [chloroplast] + 0.00161446 prot_P62095 [chloroplast] + 0.00152104 prot_P62100 [chloroplast] + 0.00138054 prot_P62109 [chloroplast] + 0.00172321 prot_P62113 [chloroplast] => O2, oxygen [chloroplast] + 4 H+, proton [thylakoidLumen] + 2 Plastoquinol-9 [chloroplast] | several | 1.10.3.9 | ATTanz_1_CG10500 and ATTanz_1_CG11040 and ATTanz_1_CG11450 and ATTanz_1_CG12230 and ATTanz_1_1G15490 and ATTanz_1_1G42390 and ATTanz_1_1G59910 and ATTanz_1_1G70640 and ATTanz_1_2G14190 and ATTanz_1_2G29960 and ATTanz_1_3G30260 and ATTanz_1_4G28350 and ATTanz_1_5G66040 and AtCg00070 and AtCg00080 and AtCg00220 and AtCg00270 and AtCg00300 and AtCg00550 and AtCg00560 and AtCg00570 and AtCg00580 and AtCg00690 and AtCg00700 | -
photosystem II | 2 H2O, water [chloroplast] + 4 H+, proton [chloroplast] + 4 Photon [chloroplast] + 2 Plastoquinone-9 [chloroplast] + 0.00847227 prot_G00024 [chloroplast] + 0.00585607 prot_G00137 [chloroplast] + 0.00852701 prot_G00232 [chloroplast] + 0.0043989 prot_G00284 [chloroplast] + 0.00411388 prot_G00503 [chloroplast] + 0.00354605 prot_G00579 [chloroplast] + 0.00334461 prot_G00816 [chloroplast] + 0.00721216 prot_G01079 [chloroplast] + 0.0106338 prot_G01365 [chloroplast] + 0.0170967 prot_G01639 [chloroplast] + 0.0266649 prot_G01698 [chloroplast] + 0.0118793 prot_G01706 [chloroplast] + 0.0033811 prot_G01765 [chloroplast] + 0.0144323 prot_P56761 [chloroplast] + 0.00342562 prot_P56779 [chloroplast] + 0.00150243 prot_P56781 [chloroplast] + 0.0025454 prot_P56782 [chloroplast] + 0.00239724 prot_P56790 [chloroplast] + 0.00163125 prot_P60129 [chloroplast] + 0.00139477 prot_P61839 [chloroplast] + 0.00161446 prot_P62095 [chloroplast] + 0.00152104 prot_P62100 [chloroplast] + 0.00138054 prot_P62109 [chloroplast] + 0.00172321 prot_P62113 [chloroplast] => O2, oxygen [chloroplast] + 4 H+, proton [thylakoidLumen] + 2 Plastoquinol-9 [chloroplast] | several | 1.10.3.9 | ATTanz_1_CG10190 and ATTanz_1_CG10540 and ATTanz_1_CG10930 and ATTanz_1_CG11360 and ATTanz_1_1G15490 and ATTanz_1_1G42390 and ATTanz_1_1G59910 and ATTanz_1_1G70640 and ATTanz_1_2G14190 and ATTanz_1_2G29960 and ATTanz_1_3G30260 and ATTanz_1_4G28350 and ATTanz_1_5G66040 and AtCg00070 and AtCg00080 and AtCg00220 and AtCg00270 and AtCg00300 and AtCg00550 and AtCg00560 and AtCg00570 and AtCg00580 and AtCg00690 and AtCg00700 | -
photosystem II | 2 H2O, water [chloroplast] + 4 H+, proton [chloroplast] + 4 Photon [chloroplast] + 2 Plastoquinone-9 [chloroplast] + 0.00847227 prot_G00024 [chloroplast] + 0.00585607 prot_G00137 [chloroplast] + 0.00852701 prot_G00232 [chloroplast] + 0.0043989 prot_G00284 [chloroplast] + 0.00411388 prot_G00503 [chloroplast] + 0.00354605 prot_G00579 [chloroplast] + 0.00334461 prot_G00816 [chloroplast] + 0.00721216 prot_G01079 [chloroplast] + 0.0106338 prot_G01365 [chloroplast] + 0.0118793 prot_G01575 [chloroplast] + 0.0266649 prot_G01619 [chloroplast] + 0.0170967 prot_G01673 [chloroplast] + 0.0033811 prot_G01740 [chloroplast] + 0.0144323 prot_P56761 [chloroplast] + 0.00342562 prot_P56779 [chloroplast] + 0.00150243 prot_P56781 [chloroplast] + 0.0025454 prot_P56782 [chloroplast] + 0.00239724 prot_P56790 [chloroplast] + 0.00163125 prot_P60129 [chloroplast] + 0.00139477 prot_P61839 [chloroplast] + 0.00161446 prot_P62095 [chloroplast] + 0.00152104 prot_P62100 [chloroplast] + 0.00138054 prot_P62109 [chloroplast] + 0.00172321 prot_P62113 [chloroplast] => O2, oxygen [chloroplast] + 4 H+, proton [thylakoidLumen] + 2 Plastoquinol-9 [chloroplast] | several | 1.10.3.9 | ATTanz_1_CG10110 and ATTanz_1_CG10500 and ATTanz_1_CG11160 and ATTanz_1_CG11250 and ATTanz_1_1G15490 and ATTanz_1_1G42390 and ATTanz_1_1G59910 and ATTanz_1_1G70640 and ATTanz_1_2G14190 and ATTanz_1_2G29960 and ATTanz_1_3G30260 and ATTanz_1_4G28350 and ATTanz_1_5G66040 and AtCg00070 and AtCg00080 and AtCg00220 and AtCg00270 and AtCg00300 and AtCg00550 and AtCg00560 and AtCg00570 and AtCg00580 and AtCg00690 and AtCg00700 | -
photosystem II | 2 H2O, water [chloroplast] + 4 H+, proton [chloroplast] + 4 Photon [chloroplast] + 2 Plastoquinone-9 [chloroplast] + 0.00847227 prot_G00024 [chloroplast] + 0.00585607 prot_G00137 [chloroplast] + 0.00852701 prot_G00232 [chloroplast] + 0.0043989 prot_G00284 [chloroplast] + 0.00411388 prot_G00503 [chloroplast] + 0.00354605 prot_G00579 [chloroplast] + 0.00334461 prot_G00816 [chloroplast] + 0.00721216 prot_G01079 [chloroplast] + 0.0106338 prot_G01365 [chloroplast] + 0.0118793 prot_G01575 [chloroplast] + 0.0266649 prot_G01619 [chloroplast] + 0.0033811 prot_G01664 [chloroplast] + 0.0170967 prot_G01717 [chloroplast] + 0.0144323 prot_P56761 [chloroplast] + 0.00342562 prot_P56779 [chloroplast] + 0.00150243 prot_P56781 [chloroplast] + 0.0025454 prot_P56782 [chloroplast] + 0.00239724 prot_P56790 [chloroplast] + 0.00163125 prot_P60129 [chloroplast] + 0.00139477 prot_P61839 [chloroplast] + 0.00161446 prot_P62095 [chloroplast] + 0.00152104 prot_P62100 [chloroplast] + 0.00138054 prot_P62109 [chloroplast] + 0.00172321 prot_P62113 [chloroplast] => O2, oxygen [chloroplast] + 4 H+, proton [thylakoidLumen] + 2 Plastoquinol-9 [chloroplast] | several | 1.10.3.9 | ATTanz_1_CG10110 and ATTanz_1_CG10500 and ATTanz_1_CG11150 and ATTanz_1_CG11260 and ATTanz_1_1G15490 and ATTanz_1_1G42390 and ATTanz_1_1G59910 and ATTanz_1_1G70640 and ATTanz_1_2G14190 and ATTanz_1_2G29960 and ATTanz_1_3G30260 and ATTanz_1_4G28350 and ATTanz_1_5G66040 and AtCg00070 and AtCg00080 and AtCg00220 and AtCg00270 and AtCg00300 and AtCg00550 and AtCg00560 and AtCg00570 and AtCg00580 and AtCg00690 and AtCg00700 | -
photosystem II | 2 H2O, water [chloroplast] + 4 H+, proton [chloroplast] + 4 Photon [chloroplast] + 2 Plastoquinone-9 [chloroplast] + 0.00847227 prot_G00024 [chloroplast] + 0.00585607 prot_G00137 [chloroplast] + 0.00852701 prot_G00232 [chloroplast] + 0.0043989 prot_G00284 [chloroplast] + 0.00411388 prot_G00503 [chloroplast] + 0.00354605 prot_G00579 [chloroplast] + 0.00334461 prot_G00816 [chloroplast] + 0.00721216 prot_G01079 [chloroplast] + 0.0106338 prot_G01365 [chloroplast] + 0.0033811 prot_G01636 [chloroplast] + 0.0266649 prot_G01696 [chloroplast] + 0.0118793 prot_G01726 [chloroplast] + 0.0167511 prot_G01767 [chloroplast] + 0.0144323 prot_P56761 [chloroplast] + 0.00342562 prot_P56779 [chloroplast] + 0.00150243 prot_P56781 [chloroplast] + 0.0025454 prot_P56782 [chloroplast] + 0.00239724 prot_P56790 [chloroplast] + 0.00163125 prot_P60129 [chloroplast] + 0.00139477 prot_P61839 [chloroplast] + 0.00161446 prot_P62095 [chloroplast] + 0.00152104 prot_P62100 [chloroplast] + 0.00138054 prot_P62109 [chloroplast] + 0.00172321 prot_P62113 [chloroplast] => O2, oxygen [chloroplast] + 4 H+, proton [thylakoidLumen] + 2 Plastoquinol-9 [chloroplast] | several | 1.10.3.9 | ATTanz_1_CG10040 and ATTanz_1_CG10590 and ATTanz_1_CG11040 and ATTanz_1_CG11350 and ATTanz_1_1G15490 and ATTanz_1_1G42390 and ATTanz_1_1G59910 and ATTanz_1_1G70640 and ATTanz_1_2G14190 and ATTanz_1_2G29960 and ATTanz_1_3G30260 and ATTanz_1_4G28350 and ATTanz_1_5G66040 and AtCg00070 and AtCg00080 and AtCg00220 and AtCg00270 and AtCg00300 and AtCg00550 and AtCg00560 and AtCg00570 and AtCg00580 and AtCg00690 and AtCg00700 | -
photosystem II | 2 H2O, water [chloroplast] + 4 H+, proton [chloroplast] + 4 Photon [chloroplast] + 2 Plastoquinone-9 [chloroplast] + 0.00847227 prot_G00024 [chloroplast] + 0.00585607 prot_G00137 [chloroplast] + 0.00852701 prot_G00232 [chloroplast] + 0.0043989 prot_G00284 [chloroplast] + 0.00411388 prot_G00503 [chloroplast] + 0.00354605 prot_G00579 [chloroplast] + 0.00334461 prot_G00816 [chloroplast] + 0.00721216 prot_G01079 [chloroplast] + 0.0106338 prot_G01365 [chloroplast] + 0.0170967 prot_G01601 [chloroplast] + 0.0266649 prot_G01696 [chloroplast] + 0.0118793 prot_G01726 [chloroplast] + 0.0033811 prot_G01765 [chloroplast] + 0.0144323 prot_P56761 [chloroplast] + 0.00342562 prot_P56779 [chloroplast] + 0.00150243 prot_P56781 [chloroplast] + 0.0025454 prot_P56782 [chloroplast] + 0.00239724 prot_P56790 [chloroplast] + 0.00163125 prot_P60129 [chloroplast] + 0.00139477 prot_P61839 [chloroplast] + 0.00161446 prot_P62095 [chloroplast] + 0.00152104 prot_P62100 [chloroplast] + 0.00138054 prot_P62109 [chloroplast] + 0.00172321 prot_P62113 [chloroplast] => O2, oxygen [chloroplast] + 4 H+, proton [thylakoidLumen] + 2 Plastoquinol-9 [chloroplast] | several | 1.10.3.9 | ATTanz_1_CG10040 and ATTanz_1_CG10590 and ATTanz_1_CG11030 and ATTanz_1_CG11360 and ATTanz_1_1G15490 and ATTanz_1_1G42390 and ATTanz_1_1G59910 and ATTanz_1_1G70640 and ATTanz_1_2G14190 and ATTanz_1_2G29960 and ATTanz_1_3G30260 and ATTanz_1_4G28350 and ATTanz_1_5G66040 and AtCg00070 and AtCg00080 and AtCg00220 and AtCg00270 and AtCg00300 and AtCg00550 and AtCg00560 and AtCg00570 and AtCg00580 and AtCg00690 and AtCg00700 | -
photosystem II | 2 H2O, water [chloroplast] + 4 H+, proton [chloroplast] + 4 Photon [chloroplast] + 2 Plastoquinone-9 [chloroplast] + 0.00847227 prot_G00024 [chloroplast] + 0.00585607 prot_G00137 [chloroplast] + 0.00852701 prot_G00232 [chloroplast] + 0.0043989 prot_G00284 [chloroplast] + 0.00411388 prot_G00503 [chloroplast] + 0.00354605 prot_G00579 [chloroplast] + 0.00334461 prot_G00816 [chloroplast] + 0.00721216 prot_G01079 [chloroplast] + 0.0106338 prot_G01365 [chloroplast] + 0.0033811 prot_G01568 [chloroplast] + 0.0266649 prot_G01696 [chloroplast] + 0.0118793 prot_G01726 [chloroplast] + 0.0170967 prot_G01731 [chloroplast] + 0.0144323 prot_P56761 [chloroplast] + 0.00342562 prot_P56779 [chloroplast] + 0.00150243 prot_P56781 [chloroplast] + 0.0025454 prot_P56782 [chloroplast] + 0.00239724 prot_P56790 [chloroplast] + 0.00163125 prot_P60129 [chloroplast] + 0.00139477 prot_P61839 [chloroplast] + 0.00161446 prot_P62095 [chloroplast] + 0.00152104 prot_P62100 [chloroplast] + 0.00138054 prot_P62109 [chloroplast] + 0.00172321 prot_P62113 [chloroplast] => O2, oxygen [chloroplast] + 4 H+, proton [thylakoidLumen] + 2 Plastoquinol-9 [chloroplast] | several | 1.10.3.9 | ATTanz_1_CG10040 and ATTanz_1_CG10590 and ATTanz_1_CG10940 and ATTanz_1_CG11450 and ATTanz_1_1G15490 and ATTanz_1_1G42390 and ATTanz_1_1G59910 and ATTanz_1_1G70640 and ATTanz_1_2G14190 and ATTanz_1_2G29960 and ATTanz_1_3G30260 and ATTanz_1_4G28350 and ATTanz_1_5G66040 and AtCg00070 and AtCg00080 and AtCg00220 and AtCg00270 and AtCg00300 and AtCg00550 and AtCg00560 and AtCg00570 and AtCg00580 and AtCg00690 and AtCg00700 | -
photosystem II | 2 H2O, water [chloroplast] + 4 H+, proton [chloroplast] + 4 Photon [chloroplast] + 2 Plastoquinone-9 [chloroplast] + 0.00847227 prot_G00024 [chloroplast] + 0.00585607 prot_G00137 [chloroplast] + 0.00852701 prot_G00232 [chloroplast] + 0.0043989 prot_G00284 [chloroplast] + 0.00411388 prot_G00503 [chloroplast] + 0.00354605 prot_G00579 [chloroplast] + 0.00334461 prot_G00816 [chloroplast] + 0.00721216 prot_G01079 [chloroplast] + 0.0106338 prot_G01365 [chloroplast] + 0.0170967 prot_G01639 [chloroplast] + 0.0266649 prot_G01696 [chloroplast] + 0.0033811 prot_G01722 [chloroplast] + 0.0118793 prot_G01726 [chloroplast] + 0.0144323 prot_P56761 [chloroplast] + 0.00342562 prot_P56779 [chloroplast] + 0.00150243 prot_P56781 [chloroplast] + 0.0025454 prot_P56782 [chloroplast] + 0.00239724 prot_P56790 [chloroplast] + 0.00163125 prot_P60129 [chloroplast] + 0.00139477 prot_P61839 [chloroplast] + 0.00161446 prot_P62095 [chloroplast] + 0.00152104 prot_P62100 [chloroplast] + 0.00138054 prot_P62109 [chloroplast] + 0.00172321 prot_P62113 [chloroplast] => O2, oxygen [chloroplast] + 4 H+, proton [thylakoidLumen] + 2 Plastoquinol-9 [chloroplast] | several | 1.10.3.9 | ATTanz_1_CG10040 and ATTanz_1_CG10590 and ATTanz_1_CG10930 and ATTanz_1_CG11460 and ATTanz_1_1G15490 and ATTanz_1_1G42390 and ATTanz_1_1G59910 and ATTanz_1_1G70640 and ATTanz_1_2G14190 and ATTanz_1_2G29960 and ATTanz_1_3G30260 and ATTanz_1_4G28350 and ATTanz_1_5G66040 and AtCg00070 and AtCg00080 and AtCg00220 and AtCg00270 and AtCg00300 and AtCg00550 and AtCg00560 and AtCg00570 and AtCg00580 and AtCg00690 and AtCg00700 | -
photosystem II | 2 H2O, water [chloroplast] + 4 H+, proton [chloroplast] + 4 Photon [chloroplast] + 2 Plastoquinone-9 [chloroplast] + 0.00847227 prot_G00024 [chloroplast] + 0.00585607 prot_G00137 [chloroplast] + 0.00852701 prot_G00232 [chloroplast] + 0.0043989 prot_G00284 [chloroplast] + 0.00411388 prot_G00503 [chloroplast] + 0.00354605 prot_G00579 [chloroplast] + 0.00334461 prot_G00816 [chloroplast] + 0.00721216 prot_G01079 [chloroplast] + 0.0106338 prot_G01365 [chloroplast] + 0.0033811 prot_G01636 [chloroplast] + 0.0118793 prot_G01706 [chloroplast] + 0.0167511 prot_G01767 [chloroplast] + 0.014829 prot_G01779 [chloroplast] + 0.0144323 prot_P56761 [chloroplast] + 0.00342562 prot_P56779 [chloroplast] + 0.00150243 prot_P56781 [chloroplast] + 0.0025454 prot_P56782 [chloroplast] + 0.00239724 prot_P56790 [chloroplast] + 0.00163125 prot_P60129 [chloroplast] + 0.00139477 prot_P61839 [chloroplast] + 0.00161446 prot_P62095 [chloroplast] + 0.00152104 prot_P62100 [chloroplast] + 0.00138054 prot_P62109 [chloroplast] + 0.00172321 prot_P62113 [chloroplast] => O2, oxygen [chloroplast] + 4 H+, proton [thylakoidLumen] + 2 Plastoquinol-9 [chloroplast] | several | 1.10.3.9 | ATTanz_1_CG10190 and ATTanz_1_CG10430 and ATTanz_1_CG11040 and ATTanz_1_CG11350 and ATTanz_1_1G15490 and ATTanz_1_1G42390 and ATTanz_1_1G59910 and ATTanz_1_1G70640 and ATTanz_1_2G14190 and ATTanz_1_2G29960 and ATTanz_1_3G30260 and ATTanz_1_4G28350 and ATTanz_1_5G66040 and AtCg00070 and AtCg00080 and AtCg00220 and AtCg00270 and AtCg00300 and AtCg00550 and AtCg00560 and AtCg00570 and AtCg00580 and AtCg00690 and AtCg00700 | -
photosystem II | 2 H2O, water [chloroplast] + 4 H+, proton [chloroplast] + 4 Photon [chloroplast] + 2 Plastoquinone-9 [chloroplast] + 0.00847227 prot_G00024 [chloroplast] + 0.00585607 prot_G00137 [chloroplast] + 0.00852701 prot_G00232 [chloroplast] + 0.0043989 prot_G00284 [chloroplast] + 0.00411388 prot_G00503 [chloroplast] + 0.00354605 prot_G00579 [chloroplast] + 0.00334461 prot_G00816 [chloroplast] + 0.00721216 prot_G01079 [chloroplast] + 0.0106338 prot_G01365 [chloroplast] + 0.0170967 prot_G01601 [chloroplast] + 0.0118793 prot_G01706 [chloroplast] + 0.0033811 prot_G01765 [chloroplast] + 0.014829 prot_G01779 [chloroplast] + 0.0144323 prot_P56761 [chloroplast] + 0.00342562 prot_P56779 [chloroplast] + 0.00150243 prot_P56781 [chloroplast] + 0.0025454 prot_P56782 [chloroplast] + 0.00239724 prot_P56790 [chloroplast] + 0.00163125 prot_P60129 [chloroplast] + 0.00139477 prot_P61839 [chloroplast] + 0.00161446 prot_P62095 [chloroplast] + 0.00152104 prot_P62100 [chloroplast] + 0.00138054 prot_P62109 [chloroplast] + 0.00172321 prot_P62113 [chloroplast] => O2, oxygen [chloroplast] + 4 H+, proton [thylakoidLumen] + 2 Plastoquinol-9 [chloroplast] | several | 1.10.3.9 | ATTanz_1_CG10190 and ATTanz_1_CG10430 and ATTanz_1_CG11030 and ATTanz_1_CG11360 and ATTanz_1_1G15490 and ATTanz_1_1G42390 and ATTanz_1_1G59910 and ATTanz_1_1G70640 and ATTanz_1_2G14190 and ATTanz_1_2G29960 and ATTanz_1_3G30260 and ATTanz_1_4G28350 and ATTanz_1_5G66040 and AtCg00070 and AtCg00080 and AtCg00220 and AtCg00270 and AtCg00300 and AtCg00550 and AtCg00560 and AtCg00570 and AtCg00580 and AtCg00690 and AtCg00700 | -
photosystem II | 2 H2O, water [chloroplast] + 4 H+, proton [chloroplast] + 4 Photon [chloroplast] + 2 Plastoquinone-9 [chloroplast] + 0.00847227 prot_G00024 [chloroplast] + 0.00585607 prot_G00137 [chloroplast] + 0.00852701 prot_G00232 [chloroplast] + 0.0043989 prot_G00284 [chloroplast] + 0.00411388 prot_G00503 [chloroplast] + 0.00354605 prot_G00579 [chloroplast] + 0.00334461 prot_G00816 [chloroplast] + 0.00721216 prot_G01079 [chloroplast] + 0.0106338 prot_G01365 [chloroplast] + 0.0033811 prot_G01568 [chloroplast] + 0.0118793 prot_G01706 [chloroplast] + 0.0170967 prot_G01731 [chloroplast] + 0.014829 prot_G01779 [chloroplast] + 0.0144323 prot_P56761 [chloroplast] + 0.00342562 prot_P56779 [chloroplast] + 0.00150243 prot_P56781 [chloroplast] + 0.0025454 prot_P56782 [chloroplast] + 0.00239724 prot_P56790 [chloroplast] + 0.00163125 prot_P60129 [chloroplast] + 0.00139477 prot_P61839 [chloroplast] + 0.00161446 prot_P62095 [chloroplast] + 0.00152104 prot_P62100 [chloroplast] + 0.00138054 prot_P62109 [chloroplast] + 0.00172321 prot_P62113 [chloroplast] => O2, oxygen [chloroplast] + 4 H+, proton [thylakoidLumen] + 2 Plastoquinol-9 [chloroplast] | several | 1.10.3.9 | ATTanz_1_CG10190 and ATTanz_1_CG10430 and ATTanz_1_CG10940 and ATTanz_1_CG11450 and ATTanz_1_1G15490 and ATTanz_1_1G42390 and ATTanz_1_1G59910 and ATTanz_1_1G70640 and ATTanz_1_2G14190 and ATTanz_1_2G29960 and ATTanz_1_3G30260 and ATTanz_1_4G28350 and ATTanz_1_5G66040 and AtCg00070 and AtCg00080 and AtCg00220 and AtCg00270 and AtCg00300 and AtCg00550 and AtCg00560 and AtCg00570 and AtCg00580 and AtCg00690 and AtCg00700 | -
photosystem II | 2 H2O, water [chloroplast] + 4 H+, proton [chloroplast] + 4 Photon [chloroplast] + 2 Plastoquinone-9 [chloroplast] + 0.00847227 prot_G00024 [chloroplast] + 0.00585607 prot_G00137 [chloroplast] + 0.00852701 prot_G00232 [chloroplast] + 0.0043989 prot_G00284 [chloroplast] + 0.00411388 prot_G00503 [chloroplast] + 0.00354605 prot_G00579 [chloroplast] + 0.00334461 prot_G00816 [chloroplast] + 0.00721216 prot_G01079 [chloroplast] + 0.0106338 prot_G01365 [chloroplast] + 0.0170967 prot_G01601 [chloroplast] + 0.0266649 prot_G01619 [chloroplast] + 0.0033811 prot_G01722 [chloroplast] + 0.0118793 prot_G01761 [chloroplast] + 0.0144323 prot_P56761 [chloroplast] + 0.00342562 prot_P56779 [chloroplast] + 0.00150243 prot_P56781 [chloroplast] + 0.0025454 prot_P56782 [chloroplast] + 0.00239724 prot_P56790 [chloroplast] + 0.00163125 prot_P60129 [chloroplast] + 0.00139477 prot_P61839 [chloroplast] + 0.00161446 prot_P62095 [chloroplast] + 0.00152104 prot_P62100 [chloroplast] + 0.00138054 prot_P62109 [chloroplast] + 0.00172321 prot_P62113 [chloroplast] => O2, oxygen [chloroplast] + 4 H+, proton [thylakoidLumen] + 2 Plastoquinol-9 [chloroplast] | several | 1.10.3.9 | ATTanz_1_CG10500 and ATTanz_1_CG11030 and ATTanz_1_CG11460 and ATTanz_1_CG12230 and ATTanz_1_1G15490 and ATTanz_1_1G42390 and ATTanz_1_1G59910 and ATTanz_1_1G70640 and ATTanz_1_2G14190 and ATTanz_1_2G29960 and ATTanz_1_3G30260 and ATTanz_1_4G28350 and ATTanz_1_5G66040 and AtCg00070 and AtCg00080 and AtCg00220 and AtCg00270 and AtCg00300 and AtCg00550 and AtCg00560 and AtCg00570 and AtCg00580 and AtCg00690 and AtCg00700 | -
photosystem II | 2 H2O, water [chloroplast] + 4 H+, proton [chloroplast] + 4 Photon [chloroplast] + 2 Plastoquinone-9 [chloroplast] + 0.00847227 prot_G00024 [chloroplast] + 0.00585607 prot_G00137 [chloroplast] + 0.00852701 prot_G00232 [chloroplast] + 0.0043989 prot_G00284 [chloroplast] + 0.00411388 prot_G00503 [chloroplast] + 0.00354605 prot_G00579 [chloroplast] + 0.00334461 prot_G00816 [chloroplast] + 0.00721216 prot_G01079 [chloroplast] + 0.0106338 prot_G01365 [chloroplast] + 0.0170967 prot_G01639 [chloroplast] + 0.0118793 prot_G01706 [chloroplast] + 0.0033811 prot_G01722 [chloroplast] + 0.014829 prot_G01779 [chloroplast] + 0.0144323 prot_P56761 [chloroplast] + 0.00342562 prot_P56779 [chloroplast] + 0.00150243 prot_P56781 [chloroplast] + 0.0025454 prot_P56782 [chloroplast] + 0.00239724 prot_P56790 [chloroplast] + 0.00163125 prot_P60129 [chloroplast] + 0.00139477 prot_P61839 [chloroplast] + 0.00161446 prot_P62095 [chloroplast] + 0.00152104 prot_P62100 [chloroplast] + 0.00138054 prot_P62109 [chloroplast] + 0.00172321 prot_P62113 [chloroplast] => O2, oxygen [chloroplast] + 4 H+, proton [thylakoidLumen] + 2 Plastoquinol-9 [chloroplast] | several | 1.10.3.9 | ATTanz_1_CG10190 and ATTanz_1_CG10430 and ATTanz_1_CG10930 and ATTanz_1_CG11460 and ATTanz_1_1G15490 and ATTanz_1_1G42390 and ATTanz_1_1G59910 and ATTanz_1_1G70640 and ATTanz_1_2G14190 and ATTanz_1_2G29960 and ATTanz_1_3G30260 and ATTanz_1_4G28350 and ATTanz_1_5G66040 and AtCg00070 and AtCg00080 and AtCg00220 and AtCg00270 and AtCg00300 and AtCg00550 and AtCg00560 and AtCg00570 and AtCg00580 and AtCg00690 and AtCg00700 | -
photosystem II | 2 H2O, water [chloroplast] + 4 H+, proton [chloroplast] + 4 Photon [chloroplast] + 2 Plastoquinone-9 [chloroplast] + 0.00847227 prot_G00024 [chloroplast] + 0.00585607 prot_G00137 [chloroplast] + 0.00852701 prot_G00232 [chloroplast] + 0.0043989 prot_G00284 [chloroplast] + 0.00411388 prot_G00503 [chloroplast] + 0.00354605 prot_G00579 [chloroplast] + 0.00334461 prot_G00816 [chloroplast] + 0.00721216 prot_G01079 [chloroplast] + 0.0106338 prot_G01365 [chloroplast] + 0.0118793 prot_G01575 [chloroplast] + 0.0266649 prot_G01696 [chloroplast] + 0.0170967 prot_G01717 [chloroplast] + 0.0033811 prot_G01740 [chloroplast] + 0.0144323 prot_P56761 [chloroplast] + 0.00342562 prot_P56779 [chloroplast] + 0.00150243 prot_P56781 [chloroplast] + 0.0025454 prot_P56782 [chloroplast] + 0.00239724 prot_P56790 [chloroplast] + 0.00163125 prot_P60129 [chloroplast] + 0.00139477 prot_P61839 [chloroplast] + 0.00161446 prot_P62095 [chloroplast] + 0.00152104 prot_P62100 [chloroplast] + 0.00138054 prot_P62109 [chloroplast] + 0.00172321 prot_P62113 [chloroplast] => O2, oxygen [chloroplast] + 4 H+, proton [thylakoidLumen] + 2 Plastoquinol-9 [chloroplast] | several | 1.10.3.9 | ATTanz_1_CG10110 and ATTanz_1_CG10590 and ATTanz_1_CG11150 and ATTanz_1_CG11160 and ATTanz_1_1G15490 and ATTanz_1_1G42390 and ATTanz_1_1G59910 and ATTanz_1_1G70640 and ATTanz_1_2G14190 and ATTanz_1_2G29960 and ATTanz_1_3G30260 and ATTanz_1_4G28350 and ATTanz_1_5G66040 and AtCg00070 and AtCg00080 and AtCg00220 and AtCg00270 and AtCg00300 and AtCg00550 and AtCg00560 and AtCg00570 and AtCg00580 and AtCg00690 and AtCg00700 | -

Subsystem: Lightreactions